One subsystem of AGORA 1.03 Arcanobacterium haemolyticum DSM 20595, a genome-scale metabolic model of Arcanobacterium haemolyticum DSM 20595: 29 reactions and 2 genes.

- D-Arabinose + pyruvate → 3-Deoxy-D-manno-2-octulosonate in the cytosol. 3-Deoxy-D-manno-octulosonate synthase, encoded by unknown gene.
- CTP + 3-Deoxy-D-manno-2-octulosonate → CMP-3-deoxy-D-manno-octulosonate + Diphosphate in the cytosol. 3-deoxy-manno-octulosonate cytidylyltransferase (EC 2.7.7.38), encoded by g.2746.peg.1704.
- CMP-3-deoxy-D-manno-octulosonate + KDO-lipid IV(A) ⇌ CMP + H+ + KDO(2)-lipid IV(A) in the cytosol. 3-deoxy-D-manno-octulosonic acid transferase, encoded by unknown gene.
- Dodecanoyl-ACP (n-C12:0ACP) + KDO(2)-lipid IV(A) → acyl carrier protein + KDO(2)-lipid IV(A) with laurate in the cytosol. Endotoxin Synthesis (lauroyl transferase) (EC 2.3.1.241), encoded by unknown gene.
- KDO(2)-lipid IV(A) with laurate + Myristoyl-ACP (n-C14:0ACP) → acyl carrier protein + KDO(2)-lipid (A) in the cytosol. Endotoxin Synthesis (myristoyl transferase) (EC 2.3.1.243), encoded by unknown gene.
- ADP-L-glycero-D-manno-heptose + KDO(2)-lipid (A) → ADP + H+ + heptosyl-kdo2-lipidA in the cytosol. heptosyltransferase I (LPS core synthesis) (EC 2.4), encoded by unknown gene.
- ADP-L-glycero-D-manno-heptose + heptosyl-kdo2-lipidA → ADP + H+ + heptosyl-heptosyl-kdo2-lipidA in the cytosol. heptosyltransferase II (LPS core synthesis) (EC 2), encoded by unknown gene.
- ATP + heptosyl-heptosyl-kdo2-lipidA → ADP + H+ + phospho-heptosyl-heptosyl-kdo2-lipidA in the cytosol. LPS heptose kinase I (LPS core synthesis), encoded by unknown gene.
- ADP-L-glycero-D-manno-heptose + phospho-heptosyl-heptosyl-kdo2-lipidA → ADP + H+ + heptosyl-phospho-heptosyl-heptosyl-kdo2-lipidA in the cytosol. heptosyltransferase III (LPS core synthesis), encoded by unknown gene.
- ATP + heptosyl-phospho-heptosyl-heptosyl-kdo2-lipidA → ADP + H+ + phospho-heptosyl-phospho-heptosyl-heptosyl-kdo2-lipidA in the cytosol. LPS heptose kinase II (LPS core synthesis), encoded by unknown gene.
- CMP-3-deoxy-D-manno-octulosonate + phospho-heptosyl-phospho-heptosyl-heptosyl-kdo2-lipidA → CMP + H+ + kdo-phospho-heptosyl-phospho-heptosyl-heptosyl-kdo2-lipidA in the cytosol. 3-deoxy-D-manno-octulosonic acid transferase III (LPS core biosynthesis), encoded by unknown gene.
- dTDP-L-rhamnose + kdo-phospho-heptosyl-phospho-heptosyl-heptosyl-kdo2-lipidA → dTDP + H+ + inner core oligosaccharide lipid A (E coli) in the cytosol. rhamnosyltransferase I (LPS core biosynthesis), encoded by unknown gene.
- inner core oligosaccharide lipid A (E coli) + UDPglucose → glucosyl-inner core oligosaccharide lipid A + H+ + UDP in the cytosol. glucosyltransferase I (LPS core synthesis), encoded by unknown gene.
- glucosyl-inner core oligosaccharide lipid A + UDPglucose → galactosyl-glucosyl-inner core oligosaccharide lipid A + H+ + UDP in the cytosol. galactosyltransferase I (LPS core synthesis), encoded by unknown gene.
- galactosyl-glucosyl-inner core oligosaccharide lipid A + UDPglucose → glucosyl-galactosyl-glucosyl-inner core oligosaccharide lipid A + H+ + UDP in the cytosol. glucosyltransferase II (LPS core synthesis), encoded by unknown gene.
- glucosyl-galactosyl-glucosyl-inner core oligosaccharide lipid A + UDPglucose → glucosyl-glucosyl-galactosyl-glucosyl-inner core oligosaccharide lipid A + H+ + UDP in the cytosol. glucosyltransferase III (LPS core synthesis), encoded by unknown gene.
- ADP-L-glycero-D-manno-heptose + glucosyl-glucosyl-galactosyl-glucosyl-inner core oligosaccharide lipid A → ADP + core oligosaccharide lipid A + H+ in the cytosol. heptosyltransferase IV (LPS core synthesis) (EC 2.4.1.56), encoded by unknown gene.
- CMP-3-deoxy-D-manno-octulosonate + 2,3,23-Tetrakis(beta-hydroxymyristoyl)-D-glucosaminyl-1,6-beta-D-glucosamine 1,4-bisphosphate → CMP + H+ + KDO-lipid IV(A) in the cytosol. 3-deoxy-D-manno-octulosonic acid transferase (EC 2.4.99.12), encoded by unknown gene.
- Sedoheptulose 7-phosphate ⇌ D-Glycero-D-manno-heptose 7-phosphate in the cytosol. sedoheptulose 7-phosphate isomerase (reversible), encoded by unknown gene.
- ATP + D-Glycero-D-manno-heptose 7-phosphate → ADP + D-Glycero-D-manno-heptose 1,7-bisphosphate + H+ in the cytosol. D-glycero-D-manno-heptose 7-phosphate kinase, encoded by unknown gene.
- D-Glycero-D-manno-heptose 1,7-bisphosphate + H2O → D-Glycero-D-manno-heptose 1-phosphate + phosphate in the cytosol. D-glycero-D-manno-heptose 1,7-bisphosphate phosphatase, encoded by unknown gene.
- ATP + D-Glycero-D-manno-heptose 1-phosphate + H+ → ADP-D-glycero-D-manno-heptose + Diphosphate in the cytosol. D-glycero-D-manno-hepose 1-phosphate adenyltransferase (EC 2.7.7.70), encoded by unknown gene.
- ADP-D-glycero-D-manno-heptose → ADP-L-glycero-D-manno-heptose in the cytosol. ADP-D-glycero-D-manno-heptose epimerase (EC 5.1.3.20), encoded by unknown gene.
- dTDP-4-dehydro-6-deoxy-L-mannose(2-) + H+ + NADPH ⇌ dTDP-L-rhamnose + NADP+ in the cytosol. dTDP-4-dehydrorhamnose reductase, reversible, encoded by g.2746.peg.1755 or g.2746.peg.1755.
- H2O + UDP-3-O-(3-hydroxytetradecanoyl)-N-acetylglucosamine → acetate + UDP-3-O-(3-hydroxytetradecanoyl)-D-glucosamine in the cytosol. UDP-3-O-acetylglucosamine deacetylase (EC 3.5.1.108), encoded by unknown gene.
- (R)-3-Hydroxytetradecanoyl-[acyl-carrier protein] + UDP-3-O-(3-hydroxytetradecanoyl)-D-glucosamine → acyl carrier protein + H+ + UDP-2,3-bis(3-hydroxytetradecanoyl)glucosamine in the cytosol. UDP-3-O-(3-hydroxymyristoyl)glucosamine acyltransferase (EC 2.3.1.191), encoded by unknown gene.
- 2,3-Bis(3-hydroxytetradecanoyl)-beta-D-glucosaminyl 1-phosphate + UDP-2,3-bis(3-hydroxytetradecanoyl)glucosamine → H+ + Lipid A Disaccharide + UDP in the cytosol. Lipid A disaccaride synthase (EC 2.4.1.182), encoded by unknown gene.
- ATP + Lipid A Disaccharide → ADP + H+ + 2,3,23-Tetrakis(beta-hydroxymyristoyl)-D-glucosaminyl-1,6-beta-D-glucosamine 1,4-bisphosphate in the cytosol. Tetraacyldisaccharide 4kinase (EC 2.7.1.130), encoded by unknown gene.
- H2O + UDP-2,3-bis(3-hydroxytetradecanoyl)glucosamine → 2 H+ + 2,3-Bis(3-hydroxytetradecanoyl)-beta-D-glucosaminyl 1-phosphate + UMP in the cytosol. UDP-sugar hydrolase (EC 3.6.1.54), encoded by unknown gene.

Subsystem: Lipopolysaccharide biosynthesis